Reactions with no subsystem in Ruminococcaceae bacterium CIM:MAG 577 (metagenomic species pangenome msp_1188) (part 1 of 2)
Subsystem of Gut microbiome atlas model msp_1188, a genome-scale metabolic model of Ruminococcaceae bacterium CIM:MAG 577 (metagenomic species pangenome msp_1188). It holds 279 reactions.

reaction | equation | compartment | EC | gene rule | PMID
rxn00014: Ferrocytochrome-c:hydrogen-peroxide oxidoreductase | H2O2 + 2 H+ + 2 Cytochrome c2+ => 2 H2O + 2 Cytochrome c3+ | cytosol | 1.11.1.5 | - | -
rxn00066: NADH:hydrogen-peroxide oxidoreductase | NADH + H2O2 + H+ => 2 H2O + NAD | cytosol | 1.11.1.1 | - | -
rxn00137: Adenosine 3',5'-bisphosphate 3'(2')-phosphohydrolase | H2O + Adenosine 3-5-bisphosphate => Phosphate + AMP + H+ | cytosol | 3.1.3.7 | - | -
rxn00547: ATP:D-fructose 6-phosphotransferase | ATP + D-Fructose => ADP + D-fructose-6-phosphate | cytosol | 2.7.1.1, 2.7.1.4 | - | -
rxn00551: Pyrophosphate:D-fructose-6-phosphate 1-phosphotransferase | PPi + D-fructose-6-phosphate => Phosphate + H+ + D-fructose-1,6-bisphosphate | cytosol | 2.7.1.90 | - | -
rxn00554: CTP:D-fructose-6-phosphate 1-phosphotransferase | CTP + D-fructose-6-phosphate => CDP + D-fructose-1,6-bisphosphate | cytosol | 2.7.1.11 | - | -
rxn00411: CTP:pyruvate O2-phosphotransferase | Phosphoenolpyruvate + CDP => Pyruvate + CTP | cytosol | 2.7.1.40 | - | -
rxn00950: Cystathionine L-homocysteine-lyase (deaminating) | H2O + Cystathionine <=> NH3 + Pyruvate + Homocysteine | cytosol | 4.4.1.8 | - | -
rxn05938 | CoA + Pyruvate + Oxidizedferredoxin => CO2 + Acetyl-CoA + H+ + Reducedferredoxin | cytosol | 1.2.7.1 | - | -
rxn01133: Acetyl-CoA:maltose O-acetyltransferase | Acetyl-CoA + Maltose => CoA + Acetyl-maltose | cytosol | 2.3.1.79 | - | -
rxn01379: Acetyl-CoA:kanamycin-B N6'-acetyltransferase | Acetyl-CoA + Bekanamycin => CoA + H+ + N6'-Acetylkanamycin-B | cytosol | 2.3.1.82 | - | -
rxn02199: Acetyl-CoA:chloramphenicol O3-acetyltransferase | Acetyl-CoA + Chloramphenicol => CoA + Chloramphenicol 3-acetate | cytosol | 2.3.1.28 | - | -
rxn06699: Acetyl-CoA:heparan-alpha-D-glucosaminide N-acetyltransferase | Acetyl-CoA + Heparan sulfate alpha-D-glucosaminide <=> CoA + Heparan sulfate N-acetyl-alpha-D-glucosaminide | cytosol | 2.3.1.78 | - | -
rxn08607: D-glucose O-acetyltransferase | Acetyl-CoA + D-Glucose => CoA + 6-Acetyl-D-glucose | cytosol | 2.3.1.79 | - | -
rxn14279: acetyl-CoA:phosphinothricin N-acetyltransferase | Acetyl-CoA + Phosphinothricin <=> CoA + N-Acetylphinothricin | cytosol | 2.3.1.183 | - | -
Biomass_Bacteria | 54.613 H2O + 59.98 ATP + 0.001787 NAD + 4.5e-05 NADH + 0.000335 NADPH + 0.000112 NADP + 0.000168 CoA + 0.01128 NH3 + 0.000223 FAD + 0.000223 Pyridoxal phosphate + 0.000223 S-Adenosyl-L-methionine + 0.000279 Acetyl-CoA + 0.2557 L-Glutamate + 0.000223 Heme + 0.003008 Mn2+ + 0.5953 Glycine + 0.003008 Zn2+ + 0.4991 L-Alanine + 0.2091 GTP + 0.3334 L-Lysine + 0.2342 L-Aspartate + 0.000223 GSH + 0.00376 Sulfate + 0.2874 L-Arginine + 0.1298 CTP + 0.2557 L-Glutamine + 0.2097 L-Serine + 0.000223 TPP + 0.003008 Cu2+ + 0.1493 L-Methionine + 0.1401 UTP + 0.004512 Ca2+ + 0.05523 L-Tryptophan + 0.18 L-Phenylalanine + 0.134 L-Tyrosine + 3.1e-05 Malonyl-CoA + 9.8e-05 Succinyl-CoA + 0.08899 L-Cysteine + 0.000223 Tetrahydrofolate + 0.004512 Cl- + 0.4378 L-Leucine + 0.02481 dATP + 0.03327 Putrescine + 0.0921 L-Histidine + 0.000223 5-10-Methylenetetrahydrofolate + 0.2148 L-Proline + 0.2342 L-Asparagine + 0.003008 Co2+ + 0.4119 L-Valine + 0.2465 L-Threonine + 0.000223 10-Formyltetrahydrofolate + 0.000223 Chorismate + 0.000223 Riboflavin + 0.02561 dGTP + 0.007519 Mg + 0.006744 Spermidine + 0.2823 L-Isoleucine + 0.000223 5-Methyltetrahydrofolate + 0.02561 dCTP + 0.02481 TTP + 0.000223 Siroheme + 5.5e-05 Bactoprenyl diphosphate + 0.006767 Fe2+ + 0.006767 fe3 + 0.001345 two linked disacharide tripeptide murein units (uncrosslinked, middle of chain) + 0.000605 two disacharide linked murein units, tripeptide crosslinked tetrapeptide (A2pm->D-ala) (middle of chain) + 0.005381 two linked disacharide tetrapeptide murein units (uncrosslinked, middle of chain) + 0.005448 two disacharide linked murein units, tetrapeptide corsslinked tetrapeptide (A2pm->D-ala) (middle of chain) + 0.000673 three disacharide linked murein units (tetrapeptide crosslinked tetrapeptide (A2pm->D-ala) & tetrapeptide corsslinked tetrapeptide (A2pm->D-ala)) (middle of chain) => 59.81 ADP + 58.8062 Phosphate + 0.7498 PPi + 59.81 H+ + Biomass | cytosol | - | - | -
rxn05937: Ferredoxin:NADP+ oxidoreductase | NADP + H+ + Reducedferredoxin <=> NADPH + Oxidizedferredoxin | cytosol | 1.18.1.2 | - | -
rxn05759: Reduced ferredoxin:H+ oxidoreductase | 2 Oxidizedferredoxin + H2 => 2 H+ + 2 Reducedferredoxin | cytosol | 1.12.7.2 | - | -
rxn05939: 2-oxoglutarate synthase (rev) | CO2 + H+ + Succinyl-CoA + Reducedferredoxin <=> CoA + 2-Oxoglutarate + Oxidizedferredoxin | cytosol | 1.2.7.3 | - | -
rxn02339: 4-Hydroxy-L-glutamate:2-oxoglutarate aminotransferase | 2-Oxoglutarate + 4-Hydroxy-L-glutamate <=> L-Glutamate + 4-Hydroxy-2-oxoglutarate | cytosol | 2.6.1.23, 2.6.1.1 | - | -
rxn01210: 10-Formyltetrahydrofolate:L-glutamate ligase (ADP-forming) | ATP + L-Glutamate + 10-Formyltetrahydrofolate => ADP + Phosphate + H+ + 10-Formyl-THF-L-glutamate | cytosol | 6.3.2.12, 6.3.2.17 | - | -
rxn06882: 10-Formyltetrahydrofolyl L-glutamate:L-glutamate gamma-ligase | ATP + L-Glutamate + 10-Formyl-THF-L-glutamate => ADP + Phosphate + H+ + 10-Formyl-THF-polyglutamate | cytosol | 6.3.2.17 | - | -
rxn11732 | NADH + 2-Oxoglutarate + H+ => NAD + 2-Hydroxyglutarate | cytosol | 1.1.1.95 | - | -
rxn05940: 2-oxobutanoate:ferredoxin 2-oxidoreductase (CoA-propionylating) | CoA + 2-Oxobutyrate + Oxidizedferredoxin <=> CO2 + H+ + Propionyl-CoA + Reducedferredoxin | cytosol | 1.2.7.1, 1.2.7.2 | - | -
rxn07193: 3-(indol-3-yl)pyruvate:ferredoxin oxidoreductase | CO2 + H+ + S-2-(Indol-3-yl)acetyl-CoA + Reducedferredoxin => CoA + Indolepyruvate + Oxidizedferredoxin | cytosol | 1.2.7.8 | - | -
rxn06200: Phosphoenolpyruvate:protein-L-histidine N-pros-phosphotransferase | Pyruvate + H+ + Protein N-pros-phosphohistidine => Phosphoenolpyruvate + Protein histidine | cytosol | 2.7.3.9 | - | -
rxn00460: UTP:pyruvate O2-phosphotransferase | UDP + Phosphoenolpyruvate => Pyruvate + UTP | cytosol | 2.7.1.40 | - | -
rxn10951: PDH2 | CoA + Pyruvate + FMN + H+ => CO2 + Acetyl-CoA + FMNH2 | cytosol | 1.2.7.1 | - | -
rxn11007: TMDSf | 5-10-Methylenetetrahydrofolate + dUMP + FMNH2 <=> FMN + Tetrahydrofolate + dTMP | cytosol | 2.1.1.45 | - | -
rxn90004 | Pyruvate + dCTP <=> Phosphoenolpyruvate + dCDP | cytosol | 2.7.1.40 | - | -
rxn00517: ITP:pyruvate O2-phosphotransferase | Phosphoenolpyruvate + IDP => Pyruvate + ITP | cytosol | 2.7.1.40 | - | -
rxn90005 | Pyruvate + TTP <=> Phosphoenolpyruvate + dTDP | cytosol | 2.7.1.40 | - | -
rxn00557: ITP:D-fructose-6-phosphate 1-phosphotransferase | ITP + D-fructose-6-phosphate => IDP + D-fructose-1,6-bisphosphate | cytosol | 2.7.1.11 | - | -
rxn01348: ITP:Sedoheptulose 7-phosphate 1-phosphotransferase | ITP + Sedoheptulose7-phosphate => IDP + Sedoheptulose 1,7-bisphosphate | cytosol | 2.7.1.11 | - | -
rxn00556: UTP:D-fructose-6-phosphate 1-phosphotransferase | UTP + D-fructose-6-phosphate => UDP + D-fructose-1,6-bisphosphate | cytosol | 2.7.1.11 | - | -
rxn01347: UTP:Sedoheptulose 7-phosphate 1-phosphotransferase | UTP + Sedoheptulose7-phosphate => UDP + Sedoheptulose 1,7-bisphosphate | cytosol | 2.7.1.11 | - | -
rxn09486: UDP-N-acetylglucosamine diphosphorylase | UTP + N-Acetyl-D-glucosamine1-phosphate <=> PPi + UDP-N-acetyl-D-galactosamine | cytosol | 2.7.7.23 | - | -
rxn09340: UDP-N-acetyl-D-galactosamine pyrophosphohydrolase (periplasm) | H2O + UDP-N-acetyl-D-galactosamine => UMP + N-Acetyl-D-galactosamine 1-phosphate | cytosol | 3.6.1.45 | - | -
rxn03902: UDPMurAc(oyl-L-Ala-D-gamma-Glu-L-Lys-D-Ala-D-Ala):undecaprenyl- | Undecaprenylphosphate + UDP-N-acetylmuramoyl-L-alanyl-D-glutamyl-L-lysyl-D-alanyl-D-alanine <=> UMP + N-acetylmuramoyl-L-alanyl-D-glutamyl-L-lysyl-D-alanyl-D-alanine-diphosphoundecaprenol | cytosol | 2.7.8.13 | - | -
rxn03405: UDP-N-acetylglucosamine-N-acetylmuramyl-(pentapeptide)pyrophosphoryl-undecaprenol N-acetylglucosamine transferase | UDP-N-acetylglucosamine + N-acetylmuramoyl-L-alanyl-D-glutamyl-L-lysyl-D-alanyl-D-alanine-diphosphoundecaprenol <=> UDP + Undecaprenyl-diphospho-N-acetylmuramoyl-(N-acetylglucosamine)-L-alanyl-D-glutamyl-L-lysyl-D-alanyl-D-alanine | cytosol | 2.4.1.227 | - | -
rxn03406: Undecaprenyl-diphospho-N-acetylmuramoyl-(N-acetylglucosamine)- | ATP + NH3 + Undecaprenyl-diphospho-N-acetylmuramoyl-(N-acetylglucosamine)-L-alanyl-D-glutamyl-L-lysyl-D-alanyl-D-alanine => ADP + Phosphate + H+ + Undecaprenyl-diphospho-N-acetylmuramoyl-(N-acetylglucosamine)-L-alanyl-D-glutaminyl-L-lysyl-D-alanyl-D-alanine | cytosol | 6.3.1.2 | - | -
rxn01346: CTP:Sedoheptulose 7-phosphate 1-phosphotransferase | CTP + Sedoheptulose7-phosphate => CDP + Sedoheptulose 1,7-bisphosphate | cytosol | 2.7.1.11 | - | -
rxn08306: CDP-diacylglycerol synthetase (n-C12:0) | CTP + 1,2-didodecanoyl-sn-glycerol 3-phosphate <=> PPi + CDP-1,2-didodecanoylglycerol | cytosol | 2.7.7.41 | - | -
rxn08307: CDP-diacylglycerol synthetase (n-C14:0) | CTP + 1,2-ditetradecanoyl-sn-glycerol 3-phosphate <=> PPi + CDP-1,2-ditetradecanoylglycerol | cytosol | 2.7.7.41 | - | -
rxn08308: CDP-diacylglycerol synthetase (n-C14:1) | CTP + 1,2-ditetradec-7-enoyl-sn-glycerol 3-phosphate <=> PPi + CDP-1,2-ditetradec-7-enoylglycerol | cytosol | 2.7.7.41 | - | -
rxn08309: CDP-diacylglycerol synthetase (n-C16:0) | CTP + 1,2-dihexadecanoyl-sn-glycerol 3-phosphate <=> PPi + CDP-1,2-dihexadecanoylglycerol | cytosol | 2.7.7.41 | - | -
rxn08310: CDP-diacylglycerol synthetase (n-C16:1) | CTP + 1,2-dihexadec-9-enoyl-sn-glycerol 3-phosphate <=> PPi + CDP-1,2-dihexadec-9-enoylglycerol | cytosol | 2.7.7.41 | - | -
rxn08311: CDP-diacylglycerol synthetase (n-C18:0) | CTP + 1,2-dioctadecanoyl-sn-glycerol 3-phosphate <=> PPi + CDP-1,2-dioctadecanoylglycerol | cytosol | 2.7.7.41 | - | -
rxn08312: CDP-diacylglycerol synthetase (n-C18:1) | CTP + 1,2-dioctadec-11-enoyl-sn-glycerol 3-phosphate <=> PPi + CDP-1,2-dioctadec-11-enoylglycerol | cytosol | 2.7.7.41 | - | -
rxn09237: ribonucleoside-triphosphate reductase (CTP) (flavodoxin) | CTP + flavodoxin (reduced) <=> H2O + dCTP + flavodoxin (oxidized) | cytosol | - | - | -
rxn08519: flavodoxin reductase (NADPH) | NADPH + H+ + flavodoxin (oxidized) <=> NADP + flavodoxin (reduced) | cytosol | 1.18.1.2 | - | -
rxn09235: ribonucleoside-triphosphate reductase (ATP) (flavodoxin) | ATP + flavodoxin (reduced) <=> H2O + dATP + flavodoxin (oxidized) | cytosol | - | - | -
rxn90003 | H+ + dATP + 3-Phosphoglycerate <=> dADP + 1,3-Bisphospho-D-glycerate | cytosol | 2.7.2.3 | - | -
rxn90002 | H+ + 3-Phosphoglycerate + dGTP <=> 1,3-Bisphospho-D-glycerate + dGDP | cytosol | 2.7.2.3 | - | -
rxn09616: mevalonate kinase (ctp) | CTP + Mevalonic acid => CDP + 5-phosphomevalonate | cytosol | 2.7.1.36 | - | -
rxn10003: phosphopantothenate-cysteine ligase | CTP + L-Cysteine + 4-phosphopantothenate => Phosphate + H+ + CDP + (R)-4'-Phosphopantothenoyl-L-cysteine | cytosol | 6.3.2.5 | - | -
rxn10220: isoheptadecanoyl-phosphatidate cytidylyltransferase | CTP + 1,2-diisoheptadecanoyl-sn-glycerol 3-phosphate <=> PPi + CDP-1,2-diisoheptadecanoylglycerol | cytosol | 2.7.7.41 | - | -
rxn10221: anteisoheptadecanoyl-phosphatidate cytidylyltransferase | CTP + 1,2-dianteisoheptadecanoyl-sn-glycerol 3-phosphate <=> PPi + CDP-1,2-dianteisoheptadecanoylglycerol | cytosol | 2.7.7.41 | - | -
rxn10222: isotetradecanoyl-phosphatidate cytidylyltransferase | CTP + 1,2-diisotetradecanoyl-sn-glycerol 3-phosphate <=> PPi + CDP-1,2-diisotetradecanoylglycerol | cytosol | 2.7.7.41 | - | -
rxn10223: isopentadecanoyl-phosphatidate cytidylyltransferase | CTP + 1,2-diisopentadecanoyl-sn-glycerol 3-phosphate <=> PPi + CDP-1,2-diisopentadecanoylglycerol | cytosol | 2.7.7.41 | - | -
rxn10224: anteisopentadecanoyl-phosphatidate cytidylyltransferase | CTP + 1,2-dianteisopentadecanoyl-sn-glycerol 3-phosphate <=> PPi + CDP-1,2-dianteisopentadecanoylglycerol | cytosol | 2.7.7.41 | - | -
rxn10225: isohexadecanoyl-phosphatidate cytidylyltransferase | CTP + 1,2-diisohexadecanoyl-sn-glycerol 3-phosphate <=> PPi + CDP-1,2-diisohexadecanoylglycerol | cytosol | 2.7.7.41 | - | -
rxn00558: D-Glucose-6-phosphate ketol-isomerase | D-glucose-6-phosphate <=> D-fructose-6-phosphate | cytosol | 5.3.1.9 | - | -
rxn00743: Glycerone phosphate phosphohydrolase (alkaline optimum) | H2O + Glycerone-phosphate => Phosphate + H+ + Glycerone | cytosol | 3.1.3.1 | - | -
rxn00909: 5-Methyltetrahyfrofolate:(acceptor) oxidoreductase | 5-10-Methylenetetrahydrofolate + FADH2 <=> FAD + 5-Methyltetrahydrofolate | cytosol | 1.5.1.20, 1.7.99.5 | - | -
rxn00955: S-(5-deoxy-D-ribos-5-yl)-L-homocysteine homocysteine-lyase | H2O + S-Ribosylhomocysteine => D-Ribose + Homocysteine | cytosol | 4.4.1.21 | - | -
rxn00973: citrate hydro-lyase | Citrate <=> Isocitrate | cytosol | 4.2.1.3 | - | -
rxn01020: Carbamoyl-phosphate:putrescine carbamoyltransferase | Putrescine + Carbamoylphosphate => Phosphate + 2 H+ + N-Carbamoylputrescine | cytosol | 2.1.3.6 | - | -
rxn01228: Lactose 6-phosphate galactohydrolase | H2O + Lactose-6-phosphate => Phosphate + H+ + LACT | cytosol | 3.2.1.23 | - | -
rxn00816: Lactose galactohydrolase | H2O + LACT => D-Glucose + Galactose | cytosol | 3.2.1.108, 3.2.1.23 | - | -
rxn08129: Amylomaltase (maltohexaose) | Maltose + Maltohexaose <=> D-Glucose + Maltoheptaose | cytosol | 2.4.1.25 | - | -
rxn09502: Glucokinase | ATP + D-Glucose => ADP + beta-D-Glucose 6-phosphate | cytosol | 2.7.1.2 | - | -
rxn09978: beta-glucosidase (methyl-alpha-D-glucoside) | H2O + alpha-Methyl-D-glucoside <=> D-Glucose + Methanol | cytosol | 3.2.1.21 | - | -
rxn09979: beta-glucosidase | H2O + beta-Methylglucoside <=> D-Glucose + Methanol | cytosol | 3.2.1.21 | - | -
rxn08582: aldose-1-epimerase | beta D-Galactose <=> Galactose | cytosol | 5.1.3.3 | - | -
rxn01237: butanoate:NAD+ delta2-oxidoreductase | NADH + H+ + 2-Butenoate => NAD + Butyrate | cytosol | 1.3.1.31 | - | -
rxn01503: succinyl-CoA:3-hydroxy-3-methylglutarate CoA-transferase | Succinyl-CoA + Meglutol <=> Succinate + HMG-CoA | cytosol | 2.8.3.13 | - | -
rxn01594: ATP:streptomycin 3''-adenylyltransferase | ATP + Streptomycin => PPi + 3''-Adenylylstreptomycin | cytosol | 2.7.7.47 | - | -
rxn01650: Pyrimidine-nucleoside:orthophosphate alpha-D-ribosyltransferase | Phosphate + N-D-Ribosylpyrimidine <=> Pyrimidine + Ribose 1-phosphate | cytosol | 2.4.2.2 | - | -
rxn01684: Purine nucleoside:orthophosphate ribosyltransferase | Phosphate + H+ + Nebularine <=> Purine + Ribose 1-phosphate | cytosol | 2.4.2.1 | - | -
rxn01855: Cyclopentanol:NAD+ oxidoreductase | NADH + H+ + Cyclopentanone => NAD + Cyclopentanol | cytosol | 1.1.1.163 | - | -
rxn02023: (R)-10-Hydroxystearate 10-hydro-lyase | H2O + Oleate => (R)-10-Hydroxystearate | cytosol | 4.2.1.53 | - | -
rxn02106: 2-Propyn-1-al:NAD+ oxidoreductase | H2O + NAD + 2-Propyn-1-al => NADH + 2 H+ + Propynoate | cytosol | 1.2.1.3 | - | -
rxn02138: dTDPglucose 4-epimerase | dTDPglucose <=> dTDP-galactose | cytosol | 5.1.3.2 | - | -
rxn02195: 3'-Ribonucleotide phosphohydrolase | H2O + 3'-Ribonucleotide => Phosphate + H+ + Ribonucleoside | cytosol | 3.1.3.6 | - | -
rxn02203: (2R,3S)-2,3-dimethylmalate hydro-lyase (dimethylmaleate-forming) | (2R,3S)-2,3-Dimethylmalate <=> H2O + Dimethylmaleic acid | cytosol | 4.2.1.85 | - | -
rxn02454: Nucleoside-2',3'-cyclic-phosphate 3'-nucleotidohydrolase | H2O + 2',3'-Cyclic nucleotide => Nucleoside 3'-phosphate | cytosol | 3.1.4.16 | - | -
rxn02581: Galactosylglycerol galactohydrolase | H2O + Galactosylglycerol => Glycerol + Galactose | cytosol | 3.2.1.23 | - | -
rxn02632: (S,S)-Butane-2,3-diol:NAD+ oxidoreductase | NAD + (S,S)-2,3-Butanediol <=> NADH + H+ + (S)-Acetoin | cytosol | 1.1.1.76 | - | -
rxn02822: Digalactosylceramide galactohydrolase | H2O + Digalactosylceramide => Galactose + Cerebroside | cytosol | 3.2.1.22 | - | -
rxn02875: N-Acetylmuramoyl-Ala amidohydrolase | H2O + N-Acetylmuramoyl-Ala <=> L-Alanine + N-Acetyl-D-muramoate | cytosol | 3.5.1.28 | - | -
rxn14346: N-Acetylmuramoyl-Ala amidohydrolase | H2O + N-Acetylmuramoyl-Ala <=> L-Alanine + N-Acetylmuramate | cytosol | 3.5.1.28 | - | -
rxn02922: Trihexosylceramide N-acetylhexosaminohydrolase | H2O + Globoside => N-Acetyl-D-chondrosamine + Trihexosylceramide | cytosol | 3.2.1.52 | - | -
rxn02936: 3-Phospho-D-erythronate hydro-lyase | 3-Phospho-D-erythronate <=> H2O + Phosphoenol-4-deoxy-3-tetrulosonate | cytosol | 4.2.1.11 | - | -
rxn03008: Androstan-3alpha,17beta-diol:NAD+ oxidoreductase | NADH + H+ + Androstanolone => NAD + Androstan-3alpha,17beta-diol | cytosol | 1.1.1.53 | - | -
rxn03132: GDP-L-fucose:beta-D-galactosyl-N-acetyl-D-glucosaminyl-R | GDP-L-fucose + 1,3-beta-D-Galactosyl-N-acetyl-D-glucosaminyl-R <=> GDP + 1,3-beta-D-Galactosyl-(alpha-1,4-L-fucosyl)-N-acetyl-D-glucosaminyl- R | cytosol | 2.4.1.65 | - | -
rxn03264: ATP:L-methione S-adenosyltransferase | H2O + ATP + Selenomethionine <=> Phosphate + PPi + Se-Adenosylselenomethionine | cytosol | 2.5.1.6 | - | -
rxn03269: dTDP-6-deoxy-L-mannose:NADP+ 4-oxidoreductase | NADPH + H+ + GDP-4-oxo-L-rhamnose => NADP + GDP-L-rhamnose | cytosol | 1.1.1.133 | - | -
rxn03282 | NAD + 5beta-Cholestane-3alpha,7alpha,26-triol <=> NADH + H+ + 3alpha,7alpha-Dihydroxy-5beta-cholestan-26-al | cytosol | 1.1.1.1 | - | -
rxn03106: 3alpha,7alpha-Dihydroxy-5beta-cholestan-26-al:NAD+ oxidoreductase | H2O + NAD + 3alpha,7alpha-Dihydroxy-5beta-cholestan-26-al => NADH + 2 H+ + 3alpha,7alpha-Dihydroxy-5beta-cholestanate | cytosol | 1.2.1.3 | - | -
rxn03374: Selenocystathionine Lysteine-lyase (deaminating) | H2O + Selenocystathionine <=> NH3 + 2-Oxobutyrate + Selenocysteine | cytosol | 4.4.1.1 | - | -
rxn03378: Se-Adenosylselenohomocysteine hydrolase | H2O + Se-Adenosylselenohomocysteine <=> Adenosine + Selenohomocysteine | cytosol | 3.3.1.1 | - | -
rxn03409: Undecaprenyl-diphospho-N-acetylmuramoyl-(N-acetylglucosamine)- | ATP + NH3 + Undecaprenyl-diphospho-N-acetylmuramoyl--N-acetylglucosamine-L-ala-D-glu-meso-2-6-diaminopimeloyl-D-ala-D-ala => ADP + Phosphate + H+ + Undecaprenyl-diphospho-N-acetylmuramoyl-(N-acetylglucosamine)-L-alanyl-D-glutaminyl-meso-2,6-diaminopimeloyl-D-alanyl-D-alanine | cytosol | 6.3.1.2 | - | -
rxn03462: Gal-beta1->3GalNAc-beta1->4Gal-beta1->4Glc-beta1->1'Cer | H2O + GA1 => Galactose + GA2 | cytosol | 3.2.1.23 | - | -
rxn02495: beta-D-Galactosyl-1,4-beta-D-glucosylceramide | H2O + GA2 => N-Acetyl-D-chondrosamine + LacCer | cytosol | 3.2.1.52 | - | -
rxn03548 | trans-3-Chloro-2-propene-1-ol => 2 H+ + 3-Chloroallyl aldehyde | cytosol | 1.1.1.1 | - | -
rxn03553: ADPglucose:sn-glycerol-3-phosphate 2-beta-D-glucosyltransferase | H2O + 3-Chloroallyl aldehyde => 3 H+ + cis-3-Chloroacrylic acid | cytosol | 1.2.1.3 | - | -
rxn03549 | cis-3-Chloro-2-propene-1-ol => 2 H+ + 3-Chloroallyl aldehyde | cytosol | 1.1.1.1 | - | -
rxn03634: beta-D-Galactopyranosyl-(13)-N-acetyl-D-hexosamine:phosphate | Phosphate + H+ + Lacto-N-biose <=> N-Acetyl-D-glucosamine + D-Galactose 1-phosphate | cytosol | 2.4.1.211 | - | -
rxn03891: trans-hexaprenyltranstransferase | Isopentenyldiphosphate + all-trans-Hexaprenyl diphosphate => PPi + all-trans-Heptaprenyl diphosphate | cytosol | 2.5.1.30 | - | -
rxn12008 | Isopentenyldiphosphate + all-trans-Heptaprenyl diphosphate => PPi + Farnesylfarnesylgeraniol | cytosol | 2.5.1.- | - | -
rxn05028: (E)-octaprenyl-diphosphate:isopentenyl-diphosphate | Isopentenyldiphosphate + Farnesylfarnesylgeraniol => PPi + Solanesyl diphosphate | cytosol | 2.5.1.11 | - | -
rxn14012: (E)-nonaprenyl-diphosphate:isopentenyl-diphosphatenonaprenyltranstransferase | Isopentenyldiphosphate + Solanesyl diphosphate => PPi + all trans Decaprenyl diphosphate | cytosol | 2.5.1.- | - | -
rxn05030: di-trans,poly-cis-decaprenyl-diphosphate:isopentenyl-diphosphate | Isopentenyldiphosphate + all trans Decaprenyl diphosphate => PPi + Bactoprenyl diphosphate | cytosol | 2.5.1.31 | - | -
rxn08958: murein polymerizing transglycosylase 2 (three linked units) | Undecaprenyl-diphospho-N-acetylmuramoyl--N-acetylglucosamine-L-ala-D-glu-meso-2-6-diaminopimeloyl-D-ala-D-ala + two linked disacharide pentapeptide murein units (uncrosslinked, middle of chain) <=> Bactoprenyl diphosphate + three linked disacharide pentapeptide murein units (uncrosslinked, middle of chain) | cytosol | - | - | -
rxn08889: murein crosslinking transpeptidase 1A:(A2pm->D-ala) (periplasm) | three linked disacharide pentapeptide murein units (uncrosslinked, middle of chain) <=> 2 D-Alanine + three disacharide linked murein units (pentapeptide crosslinked tetrapeptide (A2pm->D-ala) tetrapeptide corsslinked tetrapeptide (A2pm->D-ala)) (middle of chain) | cytosol | - | - | -
rxn04092: D-alanine:oxygen oxidoreductase (deaminating) | H2O + O2 + D-Alanine => NH3 + Pyruvate + H2O2 | cytosol | 1.4.3.3, 1.4.3.19 | - | -
rxn08890: murein D,D-carboxypeptidase (murein5px4p) (periplasm) | H2O + two disacharide linked murein units, pentapeptide crosslinked tetrapeptide (A2pm->D-ala) (middle of chain) <=> D-Alanine + two disacharide linked murein units, tetrapeptide corsslinked tetrapeptide (A2pm->D-ala) (middle of chain) | cytosol | 3.4.16.4 | - | -
rxn08891: murein D,D-carboxypeptidase (murein5px4px4p) (periplasm) | H2O + three disacharide linked murein units (pentapeptide crosslinked tetrapeptide (A2pm->D-ala) tetrapeptide corsslinked tetrapeptide (A2pm->D-ala)) (middle of chain) <=> D-Alanine + three disacharide linked murein units (tetrapeptide crosslinked tetrapeptide (A2pm->D-ala) & tetrapeptide corsslinked tetrapeptide (A2pm->D-ala)) (middle of chain) | cytosol | 3.4.16.4 | - | -
rxn08892: murein D,D-carboxypeptidase (murein5p5p) (periplasm) | H2O + two linked disacharide pentapeptide murein units (uncrosslinked, middle of chain) <=> D-Alanine + two linked disacharide pentapeptide and tetrapeptide murein units (uncrosslinked, middle of chain) | cytosol | 3.4.16.4 | - | -
rxn08893: murein D,D-carboxypeptidase (murein5p4p) (periplasm) | H2O + two linked disacharide pentapeptide and tetrapeptide murein units (uncrosslinked, middle of chain) <=> D-Alanine + two linked disacharide tetrapeptide murein units (uncrosslinked, middle of chain) | cytosol | 3.4.16.4 | - | -
rxn08894: murein D,D-carboxypeptidase (murein5p3p) (periplasm) | H2O + two linked disacharide pentapeptide and tripeptide murein units (uncrosslinked, middle of chain) <=> D-Alanine + two linked disacharide tetrapeptide and tripeptide murein units (uncrosslinked, middle of chain) | cytosol | 3.4.16.4 | - | -
rxn08927: murein L,D-carboxypeptidase (murein4p4p) (periplasm) | H2O + two linked disacharide tetrapeptide murein units (uncrosslinked, middle of chain) <=> D-Alanine + two linked disacharide tetrapeptide and tripeptide murein units (uncrosslinked, middle of chain) | cytosol | 3.4.17.13 | - | -
rxn08929: murein L,D-carboxypeptidase (murein4p3p) (periplasm) | H2O + two linked disacharide tetrapeptide and tripeptide murein units (uncrosslinked, middle of chain) <=> D-Alanine + two linked disacharide tripeptide murein units (uncrosslinked, middle of chain) | cytosol | 3.4.17.13 | - | -
rxn08897: murein D,D-endopeptidase (murein5px4p) (periplasm) | H2O + two disacharide linked murein units, pentapeptide crosslinked tetrapeptide (A2pm->D-ala) (middle of chain) <=> two linked disacharide pentapeptide and tetrapeptide murein units (uncrosslinked, middle of chain) | cytosol | - | - | -
rxn04418: ferreirin:NADP+ oxidoreductase | NADPH + H+ + Dehydroferreirin <=> NADP + Ferreirin | cytosol | 1.3.1.45 | - | -
rxn04676: D-xylulose-5-phosphate:thiamin diphosphate | TPP + D-Xylulose5-phosphate <=> Glyceraldehyde3-phosphate + 2-(1,2-Dihydroxyethyl)-TPP | cytosol | 2.2.1.1, 2.2.1.3 | - | -
rxn04678: D-Sedoheptulose-7-phosphate:thiamin diphosphate | TPP + Sedoheptulose7-phosphate <=> ribose-5-phosphate + 2-(1,2-Dihydroxyethyl)-TPP | cytosol | 2.2.1.1 | - | -
rxn05050: 5'-ribonucleotide phosphohydrolase | H2O + 5'-Ribonucleotide => Phosphate + H+ + Ribonucleoside | cytosol | 3.1.3.5 | - | -
rxn05269: G3POA_BS | Glycerol-3-phosphate + 0.1 Palmitoyl-CoA + 0.03 strcoa + 0.03 Myristoyl-CoA + 0.07 fa11coa + 0.17 fa12coa + 0.01 fa1coa + 0.2 fa3coa + 0.34 fa4coa + 0.05 fa6coa <=> CoA + 0.01 1ag3p_BS | cytosol | 2.3.1.15 | - | -
rxn10410: glycerol-3-phosphate O-acyltransferase | Glycerol-3-phosphate + 0.1 Palmitoyl-CoA + 0.03 strcoa + 0.03 Myristoyl-CoA + 0.07 Iso-C17:0 CoA + 0.17 Anteiso-C17:0 CoA + 0.01 Iso-C14:0 CoA + 0.2 Iso-C15:0 CoA + 0.34 Anteiso-C15:0 CoA + 0.05 Iso-C16:0 CoA <=> CoA + 0.01 1ag3p_BS | cytosol | 2.3.1.15 | - | -
rxn05763: Dinucleotide nucleotidohydrolase | H2O + Dinucleotide => 2 Mononucleotide | cytosol | 3.6.1.9 | - | -
rxn05853: Aldehyde:NAD+ oxidoreductase | H2O + NAD + RCHO => NADH + Carboxylic acid + 2 H+ | cytosol | 1.2.1.3 | - | -
rxn05872: Secondary_alcohol:NAD+ oxidoreductase | NADH + H+ + Ketone => NAD + Secondary alcohol | cytosol | 1.1.1.1 | - | -
rxn05874: Orthophosphoric-monoester phosphohydrolase (alkaline optimum) | H2O + Phosphate monoester => Phosphate + Alcohol + H+ | cytosol | 3.1.3.1, 3.1.3.2 | - | -
rxn12013: thiol-containing-reductant:hydroperoxide oxidoreductase | H2O + Alcohol + R-S-S-R => 2 RSH + ROOH | cytosol | 1.11.1.15 | - | -